# Selenocompound metabolism - Kosakonia sp. SMBL-WEM22
KEGG pathway kob00450
Organism: Kosakonia sp. SMBL-WEM22 (Prokaryotes > Bacteria > Enterobacteria > Kosakonia)
The steps and any description are KEGG's general ones. This genome's genes are matched to them by orthology.
Class: Metabolism > Metabolism of other amino acids

[Reactions]
L-Selenocysteine => L-Alanine + Hydrogen selenide. L-Selenocysteine + Reduced acceptor <=> Hydrogen selenide + L-Alanine + Acceptor (R03599, EC 4.4.1.16). Catalysed by cysteine desulfurase / selenocysteine lyase: sufS (HF650_10425).
Hydrogen selenide => Selenophosphoric acid. ATP + Hydrogen selenide + H2O <=> AMP + Selenophosphoric acid + Orthophosphate (R03595, EC 2.7.9.3). Catalysed by selenide, water dikinase: selD (HF650_10115).
L-Seryl-tRNA(Sec) + Selenophosphoric acid => L-Selenocysteinyl-tRNA(Sec). L-Seryl-tRNA(Sec) + Selenophosphoric acid <=> L-Selenocysteinyl-tRNA(Sec) + Orthophosphate (R08219, EC 2.9.1.1). Catalysed by L-seryl-tRNA(Ser) seleniumtransferase: selA (HF650_00775), HF650_03000.
Selenate => Adenylyl selenate. ATP + Selenate <=> Diphosphate + Adenylyl selenate (R04929, EC 2.7.7.4). Catalysed by sulfate adenylyltransferase subunit 1: cysN (HF650_19360); sulfate adenylyltransferase subunit 2: cysD (HF650_19365).
Se-Methyl-L-selenocysteine => Methaneselenol. Se-Methyl-L-selenocysteine + H2O <=> Pyruvate + Ammonia + Methaneselenol (R09366, EC 4.4.1.1). Catalysed by cystathionine gamma-lyase: HF650_19645.
L-Selenocysteine => L-Selenocystathionine. O-Phosphorylhomoserine + L-Selenocysteine <=> L-Selenocystathionine + Orthophosphate (R04944, EC 2.5.1.48). Catalysed by cystathionine gamma-synthase: metB (HF650_23695).
L-Selenocystathionine => Selenohomocysteine. L-Selenocystathionine + H2O <=> Selenohomocysteine + Ammonia + Pyruvate (R04941, EC 4.4.1.13). Catalysed by cysteine-S-conjugate beta-lyase: metC (HF650_20470); cysteine-S-conjugate beta-lyase: HF650_07855, HF650_10685.
Selenohomocysteine => L-Selenomethionine. Selenohomocysteine + 5-Methyltetrahydropteroyltri-L-glutamate <=> L-Selenomethionine + Tetrahydropteroyltri-L-glutamate (R09365, EC 2.1.1.13, 2.1.1.14). Catalysed by 5-methyltetrahydrofolate--homocysteine methyltransferase: metH (HF650_22880); 5-methyltetrahydropteroyltriglutamate--homocysteine methyltransferase: HF650_16720, metE (HF650_23250).
L-Selenomethionine => Methaneselenol. L-Selenomethionine + H2O <=> Methaneselenol + Ammonia + 2-Oxobutanoate (R04770, EC 4.4.1.1). Catalysed by cystathionine gamma-lyase: HF650_19645.
L-Selenomethionine => Selenomethionyl-tRNA(Met). ATP + L-Selenomethionine + tRNA(Met) <=> AMP + Diphosphate + Selenomethionyl-tRNA(Met) (R04773, EC 6.1.1.10). Catalysed by methionyl-tRNA synthetase: metG (HF650_15580).
L-Selenocysteine => L-Selenocystathionine. O-Succinyl-L-homoserine + L-Selenocysteine <=> L-Selenocystathionine + Succinate (R04946, EC 2.5.1.48). Catalysed by cystathionine gamma-synthase: metB.
Selenate => Selenite. Selenite + H2O + Ferricytochrome c <=> Selenate + Ferrocytochrome c (R07229, EC 1.97.1.9). Catalysed by Tat-targeted selenate reductase subunit YnfE: HF650_10910; putative selenate reductase: ygfK (HF650_16560).
Selenite => Hydrogen selenide. Hydrogen selenide + 3 NADP+ + 3 H2O <=> Selenite + 3 NADPH + 5 H+ (R03596, EC 1.8.1.9). Catalysed by thioredoxin reductase (NADPH): trxB (HF650_08470).
Methylselenic acid => Methaneselenol. 2 NADPH + 2 H+ + Methylselenic acid <=> 2 NADP+ + 2 H2O + Methaneselenol (R09372, EC 1.8.1.9). Catalysed by thioredoxin reductase (NADPH): trxB.
